Alanine and Aspartate Metabolism in Acetomicrobium hydrogeniformans ATCC BAA 1850
Subsystem of EMBL GEMs Acetomicrobium hydrogeniformans ATCC BAA 1850, a genome-scale metabolic model of Acetomicrobium hydrogeniformans ATCC BAA 1850. It holds 6 reactions and 10 genes.
The model file names no subsystems; reactions are grouped by the subsystem or pathway that their identifiers have in BiGG, VMH, KEGG or MetaCyc, so a group may be only a fragment of its pathway.

- L-Alanine <=> D-Alanine in the cytosol. Alanine racemase (EC 5.1.1.1), encoded by WP_009201556.1.
- 2-Oxoglutarate + L-Alanine <=> L-Glutamate + Pyruvate in the cytosol. L-alanine transaminase (EC 2.6.1.2), encoded by WP_009200629.1 or WP_009202138.1 or WP_057940708.1 or WP_057941006.1.
- 2-Oxoglutarate + L-Aspartate <=> L-Glutamate + Oxaloacetate in the cytosol. Aspartate transaminase (EC 2.6.1.1), encoded by WP_009200255.1 or WP_009200558.1 or WP_040347744.1 or WP_057940708.1.
- L-Alanine + Oxaloacetate <=> L-Aspartate + Pyruvate in the cytosol. E L-alanine-alpha-keto acid aminotransferase (EC 2.6.1.12), encoded by WP_009200255.1.
- L-Aspartate + ATP + L-Glutamine + H2O => AMP + L-Asparagine + L-Glutamate + H+ + Diphosphate in the cytosol. Asparagine synthase (glutamine-hydrolysing) (EC 6.3.5.4), encoded by WP_057940639.1.
- L-Asparagine + H2O => L-Aspartate + Ammonium in the cytosol. L-asparaginase (EC 3.5.1.38), encoded by WP_009200942.1.